Marvinbryantia_formatexigens_I_52_DSM_14469 (opencobra/cobratoolbox): Fructose and mannose metabolism
Organism: Marvinbryantia formatexigens
9 reactions and 11 genes.

1. D-Fructose 1-Phosphate D-Glyceraldehyde-3-Phosphate-Lyase (FBA2), EC 4.1.2.13
   D-Fructose 1-phosphate ⇌ Dihydroxyacetone phosphate + D-Glyceraldehyde  (cytosol)
   Genes: 478749.5.peg.1172 or 478749.5.peg.2466 or 478749.5.peg.704

2. Rhamnulose-1-phosphate aldolase (RMPA), EC 4.1.2.19
   L-Rhamnulose 1-phosphate ⇌ Dihydroxyacetone phosphate + (S)-lactaldehyde  (cytosol)
   Genes: 478749.5.peg.1404

3. Hexokinase (D-Mannose:ATP) (HEX4), EC 2.7.1.1, 2.7.1.7
   ATP + D-Mannose → ADP + H+ + D-Mannose 6-phosphate  (cytosol)

4. Mannose-6-Phosphate Isomerase (MAN6PI), EC 5.3.1.8
   D-Mannose 6-phosphate ⇌ D-Fructose 6-phosphate  (cytosol)
   Genes: 478749.5.peg.1956

5. Phosphomannomutase (PMANM), EC 5.4.2.8
   D-Mannose 1-phosphate ⇌ D-Mannose 6-phosphate  (cytosol)
   Genes: 478749.5.peg.2100

6. L-rhamnose isomerase (RMI), EC 5.3.1.14
   L-Rhamnose ⇌ L-Rhamnulose  (cytosol)
   Genes: 478749.5.peg.1405

7. rhamnulokinase (RMK), EC 2.7.1.5
   ATP + L-Rhamnulose → ADP + H+ + L-Rhamnulose 1-phosphate  (cytosol)
   Genes: 478749.5.peg.1406

8. D-Sorbitol Dehydrogenase (D-Fructose Producing) (SBTD_D2), EC 1.1.1.14, 1.1.1.15
   NAD+ + D-glucitol → D-Fructose + H+ + NADH  (cytosol)
   Genes: 478749.5.peg.10 and 478749.5.peg.4207

9. Hexokinase (D-Fructose:ATP) (HEX7), EC 2.7.1.1, 2.7.1.4
   ATP + D-Fructose → ADP + D-Fructose 6-phosphate + H+  (cytosol)
   Genes: 478749.5.peg.3241

Genes: 478749.5.peg.1172, 478749.5.peg.2466, 478749.5.peg.704, 478749.5.peg.3241, 478749.5.peg.1956, 478749.5.peg.2100, 478749.5.peg.1405, 478749.5.peg.1406, 478749.5.peg.1404, 478749.5.peg.10, 478749.5.peg.4207